N-Glycan biosynthesis in Yarrowia lipolytica CLIB122
Subsystem of blankName (JBiaggi/GECKO), a genome-scale metabolic model of Yarrowia lipolytica CLIB122. It holds 10 reactions and 10 genes.

reaction | equation | compartment | EC | gene rule | PMID
alpha 1,2-mannosyltransferase | beta-D-mannosyldiacetylchitobiosyldiphosphodolichol [Golgi] + GDP-alpha-D-mannose [Golgi] + 1.81845 prot_Q6CHQ0 [cytoplasm] => alpha-D-mannosyl-beta-D-mannosyldiacetylchitobiosyldiphosphodolichol_C38H68N2O27P2(C5H8)n [Golgi] + GDP [Golgi] + H+_p+1 [Golgi] | several | - | YALI0A06589g | -
alpha 1,2-mannosyltransferase | beta-D-mannosyldiacetylchitobiosyldiphosphodolichol [Golgi] + GDP-alpha-D-mannose [Golgi] + 0.174016 prot_Q6CG17 [cytoplasm] => alpha-D-mannosyl-beta-D-mannosyldiacetylchitobiosyldiphosphodolichol_C38H68N2O27P2(C5H8)n [Golgi] + GDP [Golgi] + H+_p+1 [Golgi] | several | - | YALI0B01672g | -
alpha 1,2-mannosyltransferase | beta-D-mannosyldiacetylchitobiosyldiphosphodolichol [Golgi] + GDP-alpha-D-mannose [Golgi] + 12.4342 prot_Q6C7C7 [cytoplasm] => alpha-D-mannosyl-beta-D-mannosyldiacetylchitobiosyldiphosphodolichol_C38H68N2O27P2(C5H8)n [Golgi] + GDP [Golgi] + H+_p+1 [Golgi] | several | - | YALI0E01892g | -
alpha 1,2-mannosyltransferase | beta-D-mannosyldiacetylchitobiosyldiphosphodolichol [Golgi] + GDP-alpha-D-mannose [Golgi] + 5.74658 prot_Q6C0C8 [cytoplasm] => alpha-D-mannosyl-beta-D-mannosyldiacetylchitobiosyldiphosphodolichol_C38H68N2O27P2(C5H8)n [Golgi] + GDP [Golgi] + H+_p+1 [Golgi] | several | - | YALI0F25817g | -
beta-1,4 mannosyltransferase | GDP-alpha-D-mannose + N,N'-diacetylchitobiosyldiphosphodolichol + 5.82277 prot_Q6C3K2 => GDP + beta-D-mannosyldiacetylchitobiosyldiphosphodolichol | cytoplasm | - | YALI0E34133g | -
dolichol kinase | CTP + dolichol + 15.8818 prot_Q6C5D6 => H+_p+1 + CDP + dolichyl phosphate_C20H37O4P(C5H8)n | cytoplasm | - | YALI0E18942g | -
dolichyl-phosphate D-mannosyltransferase | GDP-alpha-D-mannose [cytoplasm] + dolichyl phosphate_C20H37O4P(C5H8)n [cytoplasm] + 0.0947579 prot_Q6CA34 [cytoplasm] => GDP [cytoplasm] + dolichyl D-mannosyl phosphate_C26H47O9P(C5H8)n [endoplasmic reticulum] | several | - | YALI0D06281g | -
dolichyl-phosphate-mannose--protein mannosyltransferase | dolichyl D-mannosyl phosphate_C26H47O9P(C5H8)n [endoplasmic reticulum] + 1.69557 prot_Q6CAY4 [cytoplasm] => H+_p+1 [endoplasmic reticulum] + dolichyl phosphate_C20H37O4P(C5H8)n [endoplasmic reticulum] + mannan [endoplasmic reticulum] | several | - | YALI0C23364g | -
dolichyl-phosphate-mannose--protein mannosyltransferase | dolichyl D-mannosyl phosphate_C26H47O9P(C5H8)n [endoplasmic reticulum] + 1.7007 prot_Q6C6V5 [cytoplasm] => H+_p+1 [endoplasmic reticulum] + dolichyl phosphate_C20H37O4P(C5H8)n [endoplasmic reticulum] + mannan [endoplasmic reticulum] | several | - | YALI0E05929g | -
dolichyl-phosphate-mannose--protein mannosyltransferase | dolichyl D-mannosyl phosphate_C26H47O9P(C5H8)n [endoplasmic reticulum] + 1.86326 prot_Q6C5U6 [cytoplasm] => H+_p+1 [endoplasmic reticulum] + dolichyl phosphate_C20H37O4P(C5H8)n [endoplasmic reticulum] + mannan [endoplasmic reticulum] | several | - | YALI0E15081g | -